Pathway: C5-Branched dibasic acid metabolism - Providencia stuartii BE2467
KEGG pathway psta00660
Organism: Providencia stuartii BE2467 (Prokaryotes > Bacteria > Enterobacteria > Providencia)
The steps and any description are KEGG's general ones. This genome's genes are matched to them by orthology.
Only part of this genome's gene assignments is listed here.
Class: Metabolism > Carbohydrate metabolism

Isoleucine biosynthesis, pyruvate => 2-oxobutanoate (module M00535, partly present):
(1) Pyruvate => (R)-2-Methylmalate. Reaction R07399.
(2) (R)-2-Methylmalate <=> 2-Methylmaleate. (R)-2-Methylmalate <=> 2-Methylmaleate + H2O (R03896, EC 4.2.1.35). Catalysed by 3-isopropylmalate/(R)-2-methylmalate dehydratase large subunit: BGK56_07185; 3-isopropylmalate/(R)-2-methylmalate dehydratase small subunit: BGK56_07190.
(3) 2-Methylmaleate <=> D-erythro-3-Methylmalate. 2-Methylmaleate + H2O <=> D-erythro-3-Methylmalate (R03898, EC 4.2.1.35). Catalysed by 3-isopropylmalate/(R)-2-methylmalate dehydratase large subunit: BGK56_07185; 3-isopropylmalate/(R)-2-methylmalate dehydratase small subunit: BGK56_07190.
(4) D-erythro-3-Methylmalate <=> 2-Oxobutanoate. 2-Oxobutanoate + CO2 + NADH + H+ <=> D-erythro-3-Methylmalate + NAD+ (R00994, EC 1.1.1.85). Catalysed by 3-isopropylmalate dehydrogenase: BGK56_07180.

Further reactions:
* Pyruvate => (S)-2-Acetolactate. (S)-2-Acetolactate + CO2 <=> 2 Pyruvate (R00226, EC 2.2.1.6). Catalysed by acetolactate synthase I/II/III large subunit: BGK56_01070, BGK56_07160, BGK56_10965, BGK56_14510; acetolactate synthase I/III small subunit: BGK56_07155, BGK56_10960; acetolactate synthase II small subunit: ilvM (BGK56_14515).
* Itaconate <=> Itaconyl-CoA. ATP + Itaconate + CoA <=> ADP + Orthophosphate + Itaconyl-CoA (R02404, EC 6.2.1.5). Catalysed by succinyl-CoA synthetase alpha subunit: BGK56_18575; succinyl-CoA synthetase beta subunit: BGK56_18570.
